16bestgem Phaeodactylum tricornutum: L-dopa and L-dopachrome biosynthesis
Organism: Phaeodactylum tricornutum
3 reactions and 2 genes.

reaction | equation | compartment | EC | gene rule | PMID
MONOPHENOL-MONOOXYGENASE-RXN: tyrosinase | L-tyrosine + dioxygen → dopaquinone + H2O | cytosol | - | (PHATRDRAFT_40017) or (PHATRDRAFT_51100) | -
RXN-11369: rxn02609 | dopaquinone + leucodopachrome → L-dopachrome + L-dopa | cytosol | - | - | -
RXN-8483: rxn11972 | dopaquinone → H+ + leucodopachrome | cytosol | - | - | -